Cardiolipin Biosynthesis CL(i-13:0/i-20:0/18:2(9Z,11Z)/i-16:0) (SMP0059512, PW060451)

Organism: Homo sapiens
Category: Disease

Reactions and transport
1. NADH + Dihydroxyacetone phosphate + Hydrogen Ion => NAD + Glycerol 3-phosphate; enzyme: Glycerol-3-phosphate dehydrogenase [NAD(+)], cytoplasmic (GPD1)
2. Isotridecanoyl-CoA + Glycerol 3-phosphate => Coenzyme A + LPA(i-13:0/0:0); enzyme: Glycerol-3-phosphate acyltransferase 1, mitochondrial (GPAM)
3. LPA(i-13:0/0:0) + Isoeicosanoyl-CoA => Coenzyme A + PA(i-13:0/i-20:0); enzyme: 1-acyl-sn-glycerol-3-phosphate acyltransferase epsilon (AGPAT5)
4. Cytidine triphosphate + PA(i-13:0/i-20:0) => CDP-DG(i-13:0/i-20:0) + Pyrophosphate; enzyme: Phosphatidate cytidylyltransferase 2 (CDS2); EC 2.7.7.41
5. CDP-DG(i-13:0/i-20:0) + Glycerol 3-phosphate => Cytidine monophosphate + PGP(i-13:0/i-20:0); enzyme: CDP-diacylglycerol--glycerol-3-phosphate 3-phosphatidyltransferase, mitochondrial (PGS1); EC 2.7.8.5
6. Water + PGP(i-13:0/i-20:0) => PG(i-13:0/i-20:0) + Phosphate; enzyme: Phosphatidylglycerophosphatase and protein-tyrosine phosphatase 1 (PTPMT1)
7. PG(i-13:0/i-20:0) + CDP-DG(18:2(9Z,11Z)/i-16:0) => Cytidine monophosphate + CL(i-13:0/i-20:0/18:2(9Z,11Z)/i-16:0); enzyme: Cardiolipin synthase (CRLS1)

Linked pathways
Glycolysis via Dihydroxyacetone phosphate

Proteins
Phosphatidate cytidylyltransferase 2 (CDS2, O95674); Cardiolipin synthase (CRLS1, Q9UJA2); CDP-diacylglycerol--glycerol-3-phosphate 3-phosphatidyltransferase, mitochondrial (PGS1, Q32NB8); Glycerol-3-phosphate acyltransferase 1, mitochondrial (GPAM, Q9HCL2); Glycerol-3-phosphate dehydrogenase [NAD(+)], cytoplasmic (GPD1, P21695); Phosphatidylglycerophosphatase and protein-tyrosine phosphatase 1 (PTPMT1, Q8WUK0); 1-acyl-sn-glycerol-3-phosphate acyltransferase epsilon (AGPAT5, Q9NUQ2)

Metabolites
CDP-DG(18:2(9Z,11Z)/i-16:0); CDP-DG(i-13:0/i-20:0); CL(i-13:0/i-20:0/18:2(9Z,11Z)/i-16:0); Coenzyme A; Cytidine monophosphate; Cytidine triphosphate; Dihydroxyacetone phosphate; Glycerol 3-phosphate; Hydrogen Ion; Isoeicosanoyl-CoA; Isotridecanoyl-CoA; LPA(i-13:0/0:0); NAD; NADH; PA(i-13:0/i-20:0); PG(i-13:0/i-20:0); PGP(i-13:0/i-20:0); Phosphate; Pyrophosphate; Water

Summary
Cardiolipin (CL) is an important component of the inner mitochondrial membrane where it constitutes about 20% of the total lipid composition. It is essential for the optimal function of numerous enzymes that are involved in mitochondrial energy metabolism. (Wikipedia) Cardiolipin biosynthesis occurs mainly in the mitochondria, but there also exists an alternative synthesis route for CDP-diacylglycerol that takes place in the endoplasmic reticulum. This second route may supplement this pathway. All membrane-localized enzymes are coloured dark green in the image. First, dihydroxyacetone phosphate (or glycerone phosphate) from glycolysis is used by the cytosolic enzyme glycerol-3-phosphate dehydrogenase [NAD(+)] to synthesize sn-glycerol 3-phosphate. Second, the mitochondrial outer membrane enzyme glycerol-3-phosphate acyltransferase esterifies an acyl-group to the sn-1 position of sn-glycerol 3-phosphate to form 1-acyl-sn-glycerol 3-phosphate (lysophosphatidic acid or LPA). Third, the enzyme 1-acyl-sn-glycerol-3-phosphate acyltransferase converts LPA into phosphatidic acid (PA or 1,2-diacyl-sn-glycerol 3-phosphate) by esterifying an acyl-group to the sn-2 position of the glycerol backbone. PA is then transferred to the inner mitochondrial membrane to continue cardiolipin synthesis. Fourth, magnesium-dependent phosphatidate cytidylyltransferase catalyzes the conversion of PA into CDP-diacylglycerol. Fifth, CDP-diacylglycerol--glycerol-3-phosphate 3-phosphatidyltransferase synthesizes phosphatidylglycerophosphate (PGP). Sixth, phosphatidylglycerophosphatase and protein-tyrosine phosphatase dephosphorylates PGP to form phosphatidylglycerol (PG). Last, cardiolipin synthase catalyzes the synthesis of cardiolipin by transferring a phosphatidyl group from a second CDP-diacylglycerol to PG. It requires a divalent metal cation cofactor. Newly synthesized cardiolipins undergo remodeling, a process carried out by the enzyme tafazzin. A mutated tafazzin gene disrupts this post-synthetic remodeling and causes Barth syndrome (BTHS), an X-linked human disease (PMID: 16973164). BTHS patients seem to lack acyl specificity and consequently, many potential cardiolipin species can exist (PMID: 16226238).

References
PMID 16678169, PMID 21173190, PMID 22409430, PMID 18238778, PMID 16460752, PMID 24549054, PMID 7772607, PMID 14702039, PMID 17974005